3-methylbutanol biosynthesis (engineered) in an organism or community that the file does not name
Subsystem of filtered-Reactions.tbl (DriesClose/Validation-PaRMMoSaHN), a genome-scale metabolic model of an organism or community that the file does not name. It holds 24 reactions and 8 genes.

1. Ethanol:NAD+ oxidoreductase (rxn00543_c0), EC 1.1.1.1
   NAD + Ethanol <=> H+ + NADH + Acetaldehyde  (cytosol)
   Genes: HFBJIN_01535
   KEGG R00754; MetaNetX MNXR95725

2. (2R,3S)-3-methylmalate:NAD+ oxidoreductase (rxn00735_c0), EC 1.1.1.85
   NAD + D-erythro-3-Methylmalate => CO2 + NADH + 2-Oxobutyrate  (cytosol)
   Genes: HFBJIN_01275
   KEGG R00994; MetaNetX MNXR106779

3. Glycerol:NAD+ oxidoreductase (rxn00763_c0), EC 1.1.1.1
   NAD + Glycerol <=> H+ + NADH + D-Glyceraldehyde  (cytosol)
   Genes: HFBJIN_01535 or HFBJIN_19080
   KEGG R01036; MetaNetX MNXR95709

4. acetyl-CoA:3-methyl-2-oxobutanoate C-acetyltransferase (thioester-hydrolysing, carboxymethyl-forming) (rxn00902_c0), EC 2.3.3.13, 4.1.3.12
   H2O + Acetyl-CoA + 3-Methyl-2-oxobutanoate => H+ + CoA + 2-Isopropylmalate  (cytosol)
   Genes: HFBJIN_11330
   KEGG R01213; MetaNetX MNXR100879

5. 2-Isopropylmalate hydro-lyase (rxn02789_c0), EC 4.2.1.33
   2-Isopropylmalate <=> H2O + 2-Isopropylmaleate  (cytosol)
   Genes: HFBJIN_00395 or HFBJIN_01265
   KEGG R03968; MetaNetX MNXR100826

6. 3-Isopropylmalate hydro-lyase (rxn02811_c0), EC 4.2.1.33
   3-Isopropylmalate <=> H2O + 2-Isopropylmaleate  (cytosol)
   Genes: HFBJIN_00395 or HFBJIN_01265
   KEGG R04001; MetaNetX MNXR100827

7. 3-isopropylmalate dehydratase (rxn12193_c0), EC 4.2.1.33
   2-Isopropylmalate <=> 3-Isopropylmalate  (cytosol)
   Genes: HFBJIN_00395 or HFBJIN_01265
   KEGG R10170; MetaNetX MNXR113536

8. 3-Isopropylmalate:NAD+ oxidoreductase (rxn03062_c0), EC 1.1.1.85
   NAD + 3-Isopropylmalate <=> H+ + NADH + 2-isopropyl-3-oxosuccinate  (cytosol)
   Genes: HFBJIN_01275
   KEGG R04426; MetaNetX MNXR100878

9. 3-isopropylmalate dehydrogenase (rxn11245_c0), EC 1.1.1.85
   NAD + 3-Isopropylmalate => CO2 + NADH + 4MOP  (cytosol)
   Genes: HFBJIN_01275
   KEGG R10052; MetaNetX MNXR113436

10. Retinol:NAD+ oxidoreductase (rxn01530_c0), EC 1.1.1.1
   NAD + Retinol <=> H+ + NADH + Retinal  (cytosol)
   Genes: HFBJIN_01535
   KEGG R02124; MetaNetX MNXR103439

11. Propane-1,3-diol:NAD+ 1-oxidoreductase (rxn01710_c0), EC 1.1.1.1
   H+ + NADH + Propanal <=> NAD + Optal  (cytosol)
   Genes: HFBJIN_01535 or HFBJIN_10030 or HFBJIN_23140
   KEGG R02377; MetaNetX MNXR95727

12. Phenylethylalcohol:NAD+ oxidoreductase (rxn01902_c0), EC 1.1.1.1
   NAD + 2-phenylethanol <=> H+ + NADH + alpha-Tolualdehyde  (cytosol)
   Genes: HFBJIN_01535
   KEGG R02611; MetaNetX MNXR95722

13. 4-Hydroxyphenylethanol:NAD+ oxidoreductase (rxn02996_c0), EC 1.1.1.1
   NAD + Tyrosol <=> H+ + NADH + 4-Hydroxyphenylacetaldehyde  (cytosol)
   Genes: HFBJIN_01535
   KEGG R04304; MetaNetX MNXR108795

14. rxn03282 (rxn03282_c0), EC 1.1.1.1
   NAD + 5beta-Cholestane-3alpha,7alpha,26-triol <=> H+ + NADH + 3alpha,7alpha-Dihydroxy-5beta-cholestan-26-al  (cytosol)
   Genes: HFBJIN_01535
   KEGG R04805; MetaNetX MNXR109129

15. 3,4-Dihydroxyphenylethyleneglycol:NAD+ oxidoreductase (rxn03333_c0), EC 1.1.1.1
   NAD + 3,4-Dihydroxyphenylethyleneglycol <=> H+ + NADH + 3,4-Dihydroxymandelaldehyde  (cytosol)
   Genes: HFBJIN_01535
   KEGG R04880; MetaNetX MNXR94833

16. 3-Methylbutanol:NAD(P) oxidoreductase (rxn03955_c0), EC 1.1.1.1
   NAD + Isoamyl alcohol <=> H+ + NADH + 3-Methylbutanal  (cytosol)
   Genes: HFBJIN_01535
   MetaNetX MNXR95720

17. 1-hydroxymethylnaphthalene:NAD+ oxidoreductase (rxn04726_c0), EC 1.1.1.1
   NAD + 1-Naphthalenemethanol <=> H+ + NADH + 1-Naphthaldehyde  (cytosol)
   Genes: HFBJIN_01535
   KEGG R06917; MetaNetX MNXR110642

18. (2-naphthyl)methanol:NAD+ oxidoreductase (rxn04736_c0), EC 1.1.1.1
   NAD + (2-Naphthyl)methanol <=> H+ + NADH + 2-Naphthaldehyde  (cytosol)
   Genes: HFBJIN_01535
   KEGG R06927; MetaNetX MNXR110652

19. Trichloroethanol:NAD+ oxidoreductase (rxn04908_c0), EC 1.1.1.1
   H+ + NADH + Chloral hydrate => H2O + NAD + Trichloroethanol  (cytosol)
   Genes: HFBJIN_01535
   KEGG R07105; MetaNetX MNXR110813

20. alcophosphamide:NAD+ oxidoreductase (rxn11809_c0), EC 1.1.1.1
   H+ + NADH + Aldophosphamide <=> NAD + Alcophosphamide  (cytosol)
   Genes: HFBJIN_01535
   KEGG R08281; MetaNetX MNXR111836

21. 2-phenyl-1,3-propanediol monocarbamate:NAD+ oxidoreductase (rxn11834_c0), EC 1.1.1.1
   NAD + 2-Phenyl-1,3-propanediol monocarbamate <=> H+ + NADH + 3-Carbamoyl-2-phenylpropionaldehyde  (cytosol)
   Genes: HFBJIN_01535
   KEGG R08306; MetaNetX MNXR111858

22. 4-hydroxy-5-phenyltetrahydro-1,3-oxazin-2-one:NAD+ oxidoreductase (rxn11838_c0), EC 1.1.1.1
   NAD + 4-Hydroxy-5-phenyltetrahydro-1,3-oxazin-2-one <=> H+ + NADH + 5-Phenyl-1,3-oxazinane-2,4-dione  (cytosol)
   Genes: HFBJIN_01535
   KEGG R08310; MetaNetX MNXR111862

23. trans-3-Chloro-2-propene-1-ol:NAD+ oxidoreductase (rxn14054_c0), EC 1.1.1.1
   NAD + trans-3-Chloro-2-propene-1-ol <=> H+ + NADH + 3-Chloroallyl aldehyde  (cytosol)
   Genes: HFBJIN_01535
   KEGG R05233; MetaNetX MNXR109409

24. cis-3-Chloro-2-propene-1-ol:NAD+ oxidoreductase (rxn14089_c0), EC 1.1.1.1
   NAD + cis-3-Chloro-2-propene-1-ol <=> H+ + NADH + cis-3-Chloroallyl aldehyde  (cytosol)
   Genes: HFBJIN_01535
   KEGG R05234; MetaNetX MNXR109410

Genes: HFBJIN_01535, HFBJIN_01275, HFBJIN_19080, HFBJIN_11330, HFBJIN_10030, HFBJIN_23140, HFBJIN_00395, HFBJIN_01265